Vitamin B12 metabolism in Mycobacterium abscessus 3A 0810 R
Subsystem of AGORA2 Mycobacterium abscessus 3A 0810 R, a genome-scale metabolic model of Mycobacterium abscessus 3A 0810 R, version 2.01. It holds 32 reactions and 25 genes.
Reactions are grouped by the subsystem they have in other AGORA2 strains.

1. Cobinamide adenyltransferase (CBIAT), EC 2.5.1.17
   ATP + Cobinamide + proton ⇌ Adenosyl cobinamide + triphosphate(5-)  (cytoplasm)
   Genes: HJ95_RS09680
   MetaNetX MNXR81868

2. Adenosyl cobinamide kinase (ADOCBIK), EC 2.7.1.156
   Adenosyl cobinamide + ATP → Adenosyl cobinamide phosphate + ADP + proton  (cytoplasm)
   Genes: HJ95_RS15975
   MetaNetX MNXR81559

3. Adenosyl cobinamide phosphate guanyltransferase (ACBIPGT), EC 2.7.1.156
   Adenosyl cobinamide phosphate + GTP + proton → Adenosine-GDP-cobinamide + Diphosphate  (cytoplasm)
   Genes: 1001717.3.1992_35.peg
   MetaNetX MNXR356

4. Adenosylcobalamin 5-phosphate synthase (ADOCBLS), EC 3.1.3.73
   Adenosine-GDP-cobinamide + N1-(alpha-D-ribosyl)-5,6-dimethylbenzimidazole → Adenosylcobalamin + GMP + proton  (cytoplasm)
   Genes: 1001717.3.1990_37.peg
   MetaNetX MNXR81563

5. Adenosyl cobinamide kinase (GTP) (ADOCBIK2), EC 2.7.1.156
   Adenosyl cobinamide + GTP → Adenosyl cobinamide phosphate + GDP + proton  (cytoplasm)
   Genes: HJ95_RS15975
   MetaNetX MNXR85460

6. precorrin-3B C17-methyltransferase (CPC3MT), EC 2.1.1.131
   S-Adenosyl-L-methionine + cobalt-precorrin 3 → S-Adenosyl-L-homocysteine + cobalt-precorrin 4  (cytoplasm)
   Genes: 1001717.3.2233_9.peg
   MetaNetX MNXR68567

7. S adenosyl L methionine precorrin 1 C methyltransferase (P1CM)
   S-Adenosyl-L-methionine + Precorrin 1 ⇌ S-Adenosyl-L-homocysteine + dihydrosirohydrochlorin  (cytoplasm)
   Genes: HJ95_RS09750 or HJ95_RS05185
   MetaNetX MNXR6043

8. S adenosyl L methionine uroporphyrinogen III C methyltransferase (UPP3MT3)
   S-Adenosyl-L-methionine + Uroporphyrinogen III ⇌ S-Adenosyl-L-homocysteine + proton + Precorrin 1  (cytoplasm)
   Genes: HJ95_RS05185 or HJ95_RS09750
   MetaNetX MNXR5475

9. precorrin-2 C20-methyltransferase (PC20M), EC 2.1.1.130
   S-Adenosyl-L-methionine + dihydrosirohydrochlorin → S-Adenosyl-L-homocysteine + proton + Precorrin 3 A  (cytoplasm)
   Genes: 1001717.3.2233_9.peg
   MetaNetX MNXR4115

10. Cobalamin biosynthesis protein CobG (PRE3A), EC 1.14.13.83
   proton + 0.5 O2 + Precorrin 3 A → Precorrin 3B  (cytoplasm)
   Genes: 1001717.3.2235_40.peg
   MetaNetX MNXR84093

11. precorrin-3B C17-methyltransferase (PC17M), EC 2.1.1.131
   S-Adenosyl-L-methionine + Precorrin 3B → S-Adenosyl-L-homocysteine + 3 proton + Precorrin 4  (cytoplasm)
   Genes: 1001717.3.2233_9.peg
   MetaNetX MNXR4114

12. precorrin-4 C11-methyltransferase (PC11M), EC 2.1.1.133
   S-Adenosyl-L-methionine + Precorrin 4 → S-Adenosyl-L-homocysteine + proton + Precorrin 5  (cytoplasm)
   Genes: 1001717.3.2231.peg
   MetaNetX MNXR4113

13. Precorrin 5 <=> Precorrin 6X (R05219), EC 2.1.1.152
   S-Adenosyl-L-methionine + Water + Precorrin 5 → Acetate + S-Adenosyl-L-homocysteine + proton + Precorrin 6A  (cytoplasm)
   Genes: 1001717.3.1038.peg
   MetaNetX MNXR4564

14. precorrin-6A reductase (PC6AR), EC 1.3.1.54
   proton + Nicotinamide adenine dinucleotide phosphate - reduced + Precorrin 6A → Nicotinamide adenine dinucleotide phosphate + Precorrin 6B  (cytoplasm)
   Genes: 1001717.3.2232_15.peg
   MetaNetX MNXR83575

15. precorrin-6Y C5,15-methyltransferase (decarboxylating) (PC6YM), EC 2.1.1.132
   2 S-Adenosyl-L-methionine + Precorrin 6B → 2 S-Adenosyl-L-homocysteine + Carbon dioxide + 2 proton + Precorrin 8  (cytoplasm)
   Genes: 1001717.3.2230_21_17.peg
   MetaNetX MNXR82040

16. precorrin-8X methylmutase (PC8XM), EC 5.4.1.2
   proton + Precorrin 8 → Hydrogenobyrinate  (cytoplasm)
   Genes: 1001717.3.2234_25.peg
   MetaNetX MNXR83577

17. Hydrogenobyrinate  <=> Hydrogenobyrinate a,c diamide (R05224), EC 6.3.5.9, 6.3.5.11
   2 ATP + 2 L-glutamine + Water + Hydrogenobyrinate → 2 ADP + 2 L-glutamate + proton + Hydrogenobyrinate a,c diamide + Diphosphate  (cytoplasm)
   Genes: 1001717.3.3316_27.peg
   MetaNetX MNXR69835

18. cobaltochelatase (COCHL), EC 6.6.1.2
   ATP + Co2+ + Water + Hydrogenobyrinate a,c diamide → ADP + Cob(II)yrinate a,c diamide + 3 proton + hydrogenphosphate  (cytoplasm)
   Genes: 1001717.3.3318_48_47.peg or 1001717.3.3318_48_47.peg
   MetaNetX MNXR82024

19. cob(II)yrinic acid a,c-diamide reductase (CYRDAR), EC 1.16.8.1
   2 Cob(II)yrinate a,c diamide + Nicotinamide adenine dinucleotide - reduced → 2 Cob(I)yrinate a,c diamide + proton + Nicotinamide adenine dinucleotide  (cytoplasm)
   Genes: HJ95_RS08720
   MetaNetX MNXR71302

20. cob(I)yrinic acid a,c-diamide adenosyltransferase (CYRDAAT), EC 2.5.1.17
   ATP + Cob(I)yrinate a,c diamide + proton → Adenosyl cobyrinate diamide + triphosphate(5-)  (cytoplasm)
   Genes: 1001717.3.1457_31.peg or 1001717.3.3317_29.peg
   MetaNetX MNXR82082

21. adenosylcobyric acid synthase (glutamine-hydrolysing) (ADCYRS), EC 6.3.5.10
   Adenosyl cobyrinate diamide + 4 ATP + 4 L-glutamine + 4 Water → adenosyl-cobyric acid + 4 ADP + 4 L-glutamate + 4 proton + 4 hydrogenphosphate  (cytoplasm)
   Genes: 1001717.3.3324.peg
   MetaNetX MNXR81554

22. adenosylcobinamide-phosphate synthase (ADCPS2), EC 6.3.1.10
   adenosyl-cobyric acid + D-1-Aminopropan-2-ol O-phosphate + ATP → Adenosyl cobinamide phosphate + ADP + proton + hydrogenphosphate  (cytoplasm)
   Genes: 1001717.3.1935_33.peg
   MetaNetX MNXR469

23. sirohydrochlorin dehydrogenase (NAD) (SHCHD2), EC 1.3.1.76, 2.1.1.107
   dihydrosirohydrochlorin + Nicotinamide adenine dinucleotide → proton + Nicotinamide adenine dinucleotide - reduced + sirohydrochlorin  (cytoplasm)
   Genes: 1001717.3.3303_1_2.peg or 1001717.3.3303_1_2.peg or 1001717.3.4254_2.peg
   MetaNetX MNXR69898

24. sirohydrochlorin cobaltochelatase, irreversible (SHCHCC2), EC 4.99.1.3
   Co2+ + sirohydrochlorin → cobalt-precorrin 2 + proton  (cytoplasm)
   Genes: 1001717.3.1749_4.peg
   MetaNetX MNXR85382

25. sirohydrochlorin ferrochelatase (SHCHF), EC 2.1.1.107, 1.3.1.76, 4.99.1.4
   Fe2+ + sirohydrochlorin → 3 proton + Siroheme  (cytoplasm)
   Genes: HJ95_RS17135
   MetaNetX MNXR69900

26. precorrin-6A reductase (CPC6R), EC 1.3.1.54
   cobalt-precorrin 6 + proton + Nicotinamide adenine dinucleotide phosphate - reduced → cobalt-dihydro-precorrin 6 + Nicotinamide adenine dinucleotide phosphate  (cytoplasm)
   Genes: 1001717.3.2232_15.peg
   MetaNetX MNXR82030

27. precorrin-6Y C5,15-methyltransferase (decarboxylating) (CPC6MT), EC 2.1.1.132
   2 S-Adenosyl-L-methionine + cobalt-dihydro-precorrin 6 → 2 S-Adenosyl-L-homocysteine + Carbon dioxide + cobalt-precorrin 8 + proton  (cytoplasm)
   Genes: 1001717.3.2230_21_17.peg
   MetaNetX MNXR71639

28. precorrin-8X methylmutase (CPC8MM), EC 5.4.1.2
   cobalt-precorrin 8 ⇌ Cobyrinate  (cytoplasm)
   Genes: 1001717.3.2234_25.peg
   MetaNetX MNXR82041

29. Cob(II)yrinate a,c-diamide synthase (glutamine-hydrolysing) (CYRDAS), EC 6.3.1.-
   2 ATP + Cobyrinate + 2 L-glutamine + Water → 2 ADP + Cob(II)yrinate a,c diamide + 2 L-glutamate + proton + Diphosphate  (cytoplasm)
   Genes: 1001717.3.3316_27.peg
   MetaNetX MNXR82083

30. Oxygen Independent coproporphyrinogen-III oxidase (CPPPGO2), EC 1.3.99.22
   2 S-Adenosyl-L-methionine + Coproporphyrinogen III → 2 Carbon dioxide + 2 5-Deoxyadenosine + 2 L-methionine + Protoporphyrinogen IX  (cytoplasm)
   MetaNetX MNXR1273

31. alpha-ribazole 5-phosphate phosphatase (RZ5PP), EC 3.1.3.-
   N1-(5-Phospho-alpha-D-ribosyl)-5,6-dimethylbenzimidazole + Water → hydrogenphosphate + N1-(alpha-D-ribosyl)-5,6-dimethylbenzimidazole  (cytoplasm)
   MetaNetX MNXR4671

32. threonine-phosphate decarboxylase (THRPD), EC 4.1.1.81
   proton + L-Threonine O-3-phosphate → D-1-Aminopropan-2-ol O-phosphate + Carbon dioxide  (cytoplasm)
   Genes: 1001717.3.1939.peg
   MetaNetX MNXR5061

Genes: 1001717.3.1992_35.peg, 1001717.3.1935_33.peg, 1001717.3.3324.peg, HJ95_RS15975, 1001717.3.1990_37.peg, HJ95_RS09680, 1001717.3.3318_48_47.peg, 1001717.3.2233_9.peg, 1001717.3.2230_21_17.peg, 1001717.3.2232_15.peg, 1001717.3.2234_25.peg, 1001717.3.1457_31.peg, 1001717.3.3317_29.peg, HJ95_RS08720, 1001717.3.3316_27.peg, HJ95_RS09750, HJ95_RS05185, 1001717.3.2231.peg, 1001717.3.2235_40.peg, 1001717.3.1038.peg, 1001717.3.1749_4.peg, 1001717.3.3303_1_2.peg, 1001717.3.4254_2.peg, HJ95_RS17135, 1001717.3.1939.peg